Alternate Carbon Metabolism in Escherichia coli str. K-12 substr. MG1655 (part 2 of 3)
Subsystem of iML1515_TRBA (SchubertP/DeleteriousGenes), a genome-scale metabolic model of Escherichia coli str. K-12 substr. MG1655. It holds 372 reactions and 231 genes.
The model file names no subsystems; reactions are grouped by the subsystem or pathway that their identifiers have in BiGG, VMH, KEGG or MetaCyc, so a group may be only a fragment of its pathway.

- Butanal + H2O + NAD+ -> Butyrate (n-C4:0) + 2 H+ + NADH + flux forward coupling for R_ALDD4 in the cytosol. Aldehyde dehydrogenase (butanal, NAD), no gene assigned. MetaNetX MNXR95755.
- Trans-Cinnamate + H+ + NADH + O2 -> Cis-3-(3-carboxyethenyl)-3,5-cyclohexadiene-1,2-diol + NAD+ + flux forward coupling for R_CINNDO + fwd efficiency CINNDO_enzyme in the cytosol. Cinnamate dioxygenase (EC 1.14.12.19), encoded by hcaE and hcaF and hcaC and hcaD. Rhea 25058, 25059; KEGG R06783; MetaNetX MNXR96722.
- Cis-3-(3-carboxyethenyl)-3,5-cyclohexadiene-1,2-diol + NAD+ -> 2,3-dihydroxicinnamic acid + H+ + NADH + flux forward coupling for R_DHCIND + fwd efficiency DHCIND_enzyme in the cytosol. 2,3-dihydroxycinnamate dehydrogenase (EC 1.3.1.87), encoded by hcaB. Rhea 25066, 25067; KEGG R06785; MetaNetX MNXR97378.
- 2,3-dihydroxicinnamic acid + O2 -> H+ + 2-hydroxy-6-ketononatrienedioate + flux forward coupling for R_DHCINDO + fwd efficiency DHCINDO_enzyme in the cytosol. 2,3-dihydroxycinnamate 1,2-dioxygenase (EC 1.13.11.16), encoded by mhpB. KEGG R06788; MetaNetX MNXR97379.
- H2O + 2-hydroxy-6-ketononatrienedioate -> Fumarate + H+ + 2-Oxopent-4-enoate + flux forward coupling for R_HKNTDH + fwd efficiency HKNTDH_enzyme in the cytosol. 2-hydroxy-6-ketononotrienedioate hydrolase (EC 3.7.1.14), encoded by mhpC. MetaNetX MNXR138519.
- H2O + 2-Oxopent-4-enoate -> 4-Hydroxy-2-oxopentanoate + flux forward coupling for R_OP4ENH + fwd efficiency OP4ENH_enzyme in the cytosol. 2-oxopent-4-enoate hydratase (EC 4.2.1.80), encoded by mhpD. Rhea 22580, 22581; MetaNetX MNXR126136.
- 4-Hydroxy-2-oxopentanoate -> Acetaldehyde + Pyruvate + flux forward coupling for R_HOPNTAL + fwd efficiency HOPNTAL_enzyme in the cytosol. 4-hydroxy-2-oxopentanoate aldolase (EC 4.1.2.n4, 4.1.3.39), encoded by mhpE. KEGG R00750; MetaNetX MNXR100679.
- Acetaldehyde + H2O + NADP+ -> Acetate + 2 H+ + NADPH + flux forward coupling for R_ALDD2y + fwd efficiency ALDD2y_iso1_enzyme in the cytosol. Aldehyde dehydrogenase (acetaldehyde, NADP) (iso1) (EC 1.2.1.-, 1.2.1.4, 1.2.1.5), encoded by ybbO. Rhea 25298, 25299; KEGG R00711; MetaNetX MNXR95750.
- Acetaldehyde + H2O + NADP+ -> Acetate + 2 H+ + NADPH + flux forward coupling for R_ALDD2y + fwd efficiency ALDD2y_iso2_enzyme in the cytosol. Aldehyde dehydrogenase (acetaldehyde, NADP) (iso2) (EC 1.2.1.-, 1.2.1.4, 1.2.1.5), encoded by yghA. Rhea 25298, 25299; KEGG R00711; MetaNetX MNXR95750.
- Acetaldehyde + H2O + NADP+ -> Acetate + 2 H+ + NADPH + flux forward coupling for R_ALDD2y + fwd efficiency ALDD2y_iso3_enzyme in the cytosol. Aldehyde dehydrogenase (acetaldehyde, NADP) (iso3) (EC 1.2.1.-, 1.2.1.4, 1.2.1.5), encoded by yqhD. Rhea 25298, 25299; KEGG R00711; MetaNetX MNXR95750.
- Acetaldehyde + H2O + NADP+ -> Acetate + 2 H+ + NADPH + flux forward coupling for R_ALDD2y + fwd efficiency ALDD2y_iso4_enzyme in the cytosol. Aldehyde dehydrogenase (acetaldehyde, NADP) (iso4) (EC 1.2.1.-, 1.2.1.4, 1.2.1.5), encoded by aldB. Rhea 25298, 25299; KEGG R00711; MetaNetX MNXR95750.
- Acetaldehyde + H2O + NADP+ -> Acetate + 2 H+ + NADPH + flux forward coupling for R_ALDD2y + fwd efficiency ALDD2y_iso5_enzyme in the cytosol. Aldehyde dehydrogenase (acetaldehyde, NADP) (iso5) (EC 1.2.1.-, 1.2.1.4, 1.2.1.5), encoded by ahr. Rhea 25298, 25299; KEGG R00711; MetaNetX MNXR95750.
- 2-Phosphoglycolate + H2O -> Glycolate + Phosphate + flux forward coupling for R_PGLYCP + fwd efficiency PGLYCP_enzyme in the cytosol. Phosphoglycolate phosphatase (EC 3.1.3.18), encoded by gph. Rhea 14369, 14370; KEGG R01334; MetaNetX MNXR102543.
- Glycolate + Ubiquinone-8 -> Glyoxylate + Ubiquinol-8 + flux forward coupling for R_GLYCTO2 + fwd efficiency GLYCTO2_enzyme in the cytosol. Glycolate oxidase, encoded by glcD and glcF and glcE. MetaNetX MNXR100339.
- Glycolate + Menaquinone 8 -> Glyoxylate + Menaquinol 8 + flux forward coupling for R_GLYCTO3 + fwd efficiency GLYCTO3_enzyme in the cytosol. Glycolate oxidase, encoded by glcD and glcF and glcE. MetaNetX MNXR100340.
- 2-Demethylmenaquinone 8 + Glycolate -> 2-Demethylmenaquinol 8 + Glyoxylate + flux forward coupling for R_GLYCTO4 + fwd efficiency GLYCTO4_enzyme in the cytosol. Glycolate oxidase, encoded by glcD and glcF and glcE. MetaNetX MNXR100341.
- 2,5-diketo-D-gluconate + H+ + NADPH -> 5-Dehydro-D-gluconate + NADP+ + flux forward coupling for R_DKGLCNR2y + fwd efficiency DKGLCNR2y_enzyme in the cytosol. 2,5-diketo-D-gluconate reductase (NADPH) (EC 1.1.1.215), encoded by ghrB. Rhea 27634, 27635; KEGG R08879; MetaNetX MNXR97491.
- 5-Dehydro-D-gluconate + H+ + NADH -> L-Idonate + NAD+ + flux forward coupling for R_IDOND + fwd efficiency IDOND_enzyme in the cytosol. L-idonate 5-dehydrogenase (EC 1.1.1.264, 1.1.1.366), encoded by idnD. Rhea 21172, 21173; KEGG R05683; MetaNetX MNXR100801.
- L-Idonate + NAD+ -> 5-Dehydro-D-gluconate + H+ + NADH + flux reverse coupling for R_IDOND + rev efficiency IDOND_enzyme in the cytosol. L-idonate 5-dehydrogenase (rev) (EC 1.1.1.264, 1.1.1.366), encoded by idnD. Rhea 21172, 21173; KEGG R05683; MetaNetX MNXR100801.
- 5-Dehydro-D-gluconate + H+ + NADPH -> L-Idonate + NADP+ + flux forward coupling for R_IDOND2 + fwd efficiency IDOND2_enzyme in the cytosol. L-indonate 5-dehydrogenase (NADP) (EC 1.1.1.264), encoded by idnD. Rhea 21176, 21177; KEGG R05684; MetaNetX MNXR100802.
- 5-Dehydro-D-gluconate + H+ + NADPH -> D-Gluconate + NADP+ + flux forward coupling for R_5DGLCNR + fwd efficiency 5DGLCNR_enzyme in the cytosol. 5-dehydro-D-gluconate reductase (EC 1.1.1.69), encoded by idnO. Rhea 23936, 23937; KEGG R01740; MetaNetX MNXR95065.
- ATP + D-Gluconate -> 6-Phospho-D-gluconate + ADP + H+ + flux forward coupling for R_GNK + fwd efficiency GNK_iso1_enzyme in the cytosol. Gluconokinase (iso1) (EC 2.7.1.12), encoded by gntK. Rhea 19433, 19434; KEGG R01737; MetaNetX MNXR100390.
- 6-Phospho-D-gluconate + H2O -> D-Gluconate + Phosphate + flux forward coupling for R_GNP + fwd efficiency GNP_iso1_enzyme in the cytosol. Phosphogluconate phosphatase (iso1), encoded by yqaB.
- ATP + D-Gluconate -> 6-Phospho-D-gluconate + ADP + H+ + flux forward coupling for R_GNK + fwd efficiency GNK_iso2_enzyme in the cytosol. Gluconokinase (iso2) (EC 2.7.1.12), encoded by idnK. Rhea 19433, 19434; KEGG R01737; MetaNetX MNXR100390.
- 6-Phospho-D-gluconate + H2O -> D-Gluconate + Phosphate + flux forward coupling for R_GNP + fwd efficiency GNP_iso2_enzyme in the cytosol. Phosphogluconate phosphatase (iso2), encoded by yieH.
- D-Gluconate + NAD+ -> 5-Dehydro-D-gluconate + H+ + NADH + flux forward coupling for R_5DKGR + fwd efficiency 5DKGR_iso1_enzyme in the cytosol. 5-keto-D-gluconate 5-reductase (iso1), encoded by kduD.
- 5-Dehydro-D-gluconate + H+ + NADH -> D-Gluconate + NAD+ + flux reverse coupling for R_5DKGR + rev efficiency 5DKGR_iso1_enzyme in the cytosol. 5-keto-D-gluconate 5-reductase (rev) (iso1), encoded by kduD.
- D-Gluconate + NAD+ -> 5-Dehydro-D-gluconate + H+ + NADH + flux forward coupling for R_5DKGR + fwd efficiency 5DKGR_iso2_enzyme in the cytosol. 5-keto-D-gluconate 5-reductase (iso2), encoded by idnO.
- 5-Dehydro-D-gluconate + H+ + NADH -> D-Gluconate + NAD+ + flux reverse coupling for R_5DKGR + rev efficiency 5DKGR_iso2_enzyme in the cytosol. 5-keto-D-gluconate 5-reductase (rev) (iso2), encoded by idnO.
- Adenosine + H2O -> Adenine + D-Ribose + flux forward coupling for R_ADNUC + fwd efficiency ADNUC_enzyme in the cytosol. Adenosine hydrolase (EC 3.2.2.1, 3.2.2.7, 3.2.2.8), encoded by rihC. Rhea 18669, 18670; KEGG R01245; MetaNetX MNXR95459.
- ATP + D-Ribose -> ADP + H+ + Alpha-D-Ribose 5-phosphate + flux forward coupling for R_RBK + fwd efficiency RBK_enzyme in the cytosol. Ribokinase (EC 2.7.1.15), encoded by rbsK. MetaNetX MNXR103431.
- Alpha-D-Ribose 5-phosphate -> Alpha-D-Ribose 1-phosphate + flux reverse coupling for R_PPM + rev efficiency PPM_enzyme in the cytosol. Phosphopentomutase (rev) (EC 5.4.2.2, 5.4.2.7), encoded by deoB. MetaNetX MNXR103115.
- Alpha-D-Ribose 1-phosphate -> Alpha-D-Ribose 5-phosphate + flux forward coupling for R_PPM + fwd efficiency PPM_enzyme in the cytosol. Phosphopentomutase (EC 5.4.2.2, 5.4.2.7), encoded by deoB. MetaNetX MNXR103115.
- H2O + Alpha-D-Ribose 5-phosphate -> Phosphate + D-Ribose + flux forward coupling for R_R5PP + fwd efficiency R5PP_iso1_enzyme in the cytosol. Ribose 5-phosphate phosphatase (iso1), encoded by umpH. MetaNetX MNXR103410.
- H2O + Alpha-D-Ribose 5-phosphate -> Phosphate + D-Ribose + flux forward coupling for R_R5PP + fwd efficiency R5PP_iso2_enzyme in the cytosol. Ribose 5-phosphate phosphatase (iso2), encoded by ybiV. MetaNetX MNXR103410.
- H2O + Alpha-D-Ribose 5-phosphate -> Phosphate + D-Ribose + flux forward coupling for R_R5PP + fwd efficiency R5PP_iso3_enzyme in the cytosol. Ribose 5-phosphate phosphatase (iso3), encoded by hxpA. MetaNetX MNXR103410.
- H2O + Alpha-D-Ribose 5-phosphate -> Phosphate + D-Ribose + flux forward coupling for R_R5PP + fwd efficiency R5PP_iso4_enzyme in the cytosol. Ribose 5-phosphate phosphatase (iso4), encoded by yqaB. MetaNetX MNXR103410.
- H2O + Alpha-D-Ribose 5-phosphate -> Phosphate + D-Ribose + flux forward coupling for R_R5PP + fwd efficiency R5PP_iso5_enzyme in the cytosol. Ribose 5-phosphate phosphatase (iso5), encoded by yidA. MetaNetX MNXR103410.
- ATP + Alpha-D-Ribose 1-phosphate -> ADP + H+ + D-Ribose 1,5-bisphosphate + flux forward coupling for R_R1PK in the cytosol. Ribose 1-phosphokinase, no gene assigned. Rhea 29775, 29776; MetaNetX MNXR103408.
- ATP + D-Ribose 1,5-bisphosphate -> ADP + 5-Phospho-alpha-D-ribose 1-diphosphate + flux forward coupling for R_R15BPK + fwd efficiency R15BPK_enzyme in the cytosol. Ribose-1,5-bisphosphokinase (EC 2.7.4.23), encoded by phnN. Rhea 20109, 20110; KEGG R06836; MetaNetX MNXR103407. Closed in the default model.
- ATP + D-Fructose 1-phosphate -> ADP + D-Fructose 1,6-bisphosphate + H+ + flux forward coupling for R_FRUK + fwd efficiency FRUK_enzyme in the cytosol. Fructose-1-phosphate kinase (EC 2.7.1.56), encoded by fruK. Rhea 14213, 14214; MetaNetX MNXR99652.
- 2,3-Dioxo-L-gulonate + H+ + NADH -> 3-Dehydro-L-gulonate + NAD+ + flux forward coupling for R_DOGULNR + fwd efficiency DOGULNR_enzyme in the cytosol. 2,3 dioxo-L-gulonate reductase (EC 1.1.1.130), encoded by yiaK. Rhea 21924, 21925; KEGG R02637; MetaNetX MNXR97688.
- 3-Dehydro-L-gulonate + ATP -> 3-keto-L-gulonate-6-phosphate + ADP + H+ + flux forward coupling for R_3KGK + fwd efficiency 3KGK_enzyme in the cytosol. 3-keto-L-gulonate kinase (EC 2.7.1.53), encoded by lyxK. Rhea 28222, 28223; KEGG R07127; MetaNetX MNXR94909.
- 3-keto-L-gulonate-6-phosphate + H+ -> CO2 + L-Xylulose 5-phosphate + flux forward coupling for R_KG6PDC + fwd efficiency KG6PDC_iso1_enzyme in the cytosol. 3-keto-L-gulonate 6-phosphate decarboxylase (iso1) (EC 4.1.1.85), encoded by sgbH. Rhea 14353, 14354; KEGG R07125; MetaNetX MNXR100935.
- L-Xylulose 5-phosphate -> L-Ribulose 5-phosphate + flux forward coupling for R_X5PL3E + fwd efficiency X5PL3E_iso1_enzyme in the cytosol. L-xylulose 5-phosphate 3-epimerase (iso1) (EC 5.-.-.-, 5.1.3.22), encoded by sgbU. Rhea 18497, 18498; KEGG R03244; MetaNetX MNXR105224.
- L-Ribulose 5-phosphate -> D-Xylulose 5-phosphate + flux forward coupling for R_RBP4E + fwd efficiency RBP4E_iso1_enzyme in the cytosol. L-ribulose-phosphate 4-epimerase (iso1) (EC 5.1.3.4), encoded by araD. Rhea 22368, 22369; KEGG R05850; MetaNetX MNXR103434.
- D-Xylulose 5-phosphate -> L-Ribulose 5-phosphate + flux reverse coupling for R_RBP4E + rev efficiency RBP4E_iso1_enzyme in the cytosol. L-ribulose-phosphate 4-epimerase (rev) (iso1) (EC 5.1.3.4), encoded by araD. Rhea 22368, 22369; KEGG R05850; MetaNetX MNXR103434.
- L-Ribulose 5-phosphate -> D-Xylulose 5-phosphate + flux forward coupling for R_RBP4E + fwd efficiency RBP4E_iso2_enzyme in the cytosol. L-ribulose-phosphate 4-epimerase (iso2) (EC 5.1.3.4), encoded by sgbE. Rhea 22368, 22369; KEGG R05850; MetaNetX MNXR103434.
- D-Xylulose 5-phosphate -> L-Ribulose 5-phosphate + flux reverse coupling for R_RBP4E + rev efficiency RBP4E_iso2_enzyme in the cytosol. L-ribulose-phosphate 4-epimerase (rev) (iso2) (EC 5.1.3.4), encoded by sgbE. Rhea 22368, 22369; KEGG R05850; MetaNetX MNXR103434.
- L-Ribulose 5-phosphate -> D-Xylulose 5-phosphate + flux forward coupling for R_RBP4E + fwd efficiency RBP4E_iso3_enzyme in the cytosol. L-ribulose-phosphate 4-epimerase (iso3) (EC 5.1.3.4), encoded by ulaF. Rhea 22368, 22369; KEGG R05850; MetaNetX MNXR103434.
- D-Xylulose 5-phosphate -> L-Ribulose 5-phosphate + flux reverse coupling for R_RBP4E + rev efficiency RBP4E_iso3_enzyme in the cytosol. L-ribulose-phosphate 4-epimerase (rev) (iso3) (EC 5.1.3.4), encoded by ulaF. Rhea 22368, 22369; KEGG R05850; MetaNetX MNXR103434.
- L-Xylulose 5-phosphate -> L-Ribulose 5-phosphate + flux forward coupling for R_X5PL3E + fwd efficiency X5PL3E_iso2_enzyme in the cytosol. L-xylulose 5-phosphate 3-epimerase (iso2) (EC 5.-.-.-, 5.1.3.22), encoded by ulaE. Rhea 18497, 18498; KEGG R03244; MetaNetX MNXR105224.
- 3-keto-L-gulonate-6-phosphate + H+ -> CO2 + L-Xylulose 5-phosphate + flux forward coupling for R_KG6PDC + fwd efficiency KG6PDC_iso2_enzyme in the cytosol. 3-keto-L-gulonate 6-phosphate decarboxylase (iso2) (EC 4.1.1.85), encoded by ulaD. Rhea 14353, 14354; KEGG R07125; MetaNetX MNXR100935.
- H2O + Melibiose -> D-Galactose + D-Glucose + fwd efficiency GALS3_enzyme in the cytosol. A-galactosidase (melibiose) (EC 3.2.1.22), encoded by melA. MetaNetX MNXR138470.
- 3-(3-hydroxy-phenyl)propionate + H+ + NADH + O2 -> 3-(2,3-Dihydroxyphenyl)propanoate + H2O + NAD+ + flux forward coupling for R_3HPPPNH + fwd efficiency 3HPPPNH_enzyme in the cytosol. 3-(3-hydroxy-phenyl)propionate hydroxylase (EC 1.14.13.127), encoded by mhpA. Rhea 24785, 24786; KEGG R06786; MetaNetX MNXR94903.
- 3-(2,3-Dihydroxyphenyl)propanoate + O2 -> H+ + 2-Hydroxy-6-oxonona-2,4-diene-1,9-dioate + flux forward coupling for R_HPPPNDO + fwd efficiency HPPPNDO_enzyme in the cytosol. 2,3-dihydroxypheylpropionate 1,2-dioxygenase (EC 1.13.11.16), encoded by mhpB. Rhea 23840, 23841; KEGG R04376; MetaNetX MNXR100695.
- H2O + 2-Hydroxy-6-oxonona-2,4-diene-1,9-dioate -> H+ + 2-Oxopent-4-enoate + Succinate + flux forward coupling for R_HKNDDH + fwd efficiency HKNDDH_enzyme in the cytosol. 2-hydroxy-6-ketonona-2,4-dienedioic acid hydrolase (EC 3.7.1.14), encoded by mhpC. MetaNetX MNXR138518.
- L-ascorbate-6-phosphate + H2O -> 3-keto-L-gulonate-6-phosphate + H+ + flux forward coupling for R_ASCBPL + fwd efficiency ASCBPL_enzyme in the cytosol. L-ascorbate 6-phosphate lactonase (EC 3.1.1.-), encoded by ulaG. Rhea 28803, 28804; KEGG R07677; MetaNetX MNXR138067.
- H2O + 2(alpha-D-Mannosyl-6-phosphate)-D-glycerate -> (R)-Glycerate + D-Mannose 6-phosphate + flux forward coupling for R_MANPGH + fwd efficiency MANPGH_enzyme in the cytosol. 2-O-alpha-mannosyl-6-phosphate-D-glycerate hydrolase (EC 3.2.1.170), encoded by mngB. KEGG R09645; MetaNetX MNXR101397.
- (R)-Glycerate + NAD+ -> 2-Hydroxy-3-oxopropanoate + H+ + NADH + flux reverse coupling for R_TRSARr + rev efficiency TRSARr_iso1_enzyme in the cytosol. Tartronate semialdehyde reductase (rev) (iso1) (EC 1.1.1.60), encoded by glxR. Rhea 18845, 18846; KEGG R01745; MetaNetX MNXR100682.
- 2-Hydroxy-3-oxopropanoate -> Hydroxypyruvate + flux reverse coupling for R_HPYRI + rev efficiency HPYRI_enzyme in the cytosol. Hydroxypyruvate isomerase (rev) (EC 5.3.1.22), encoded by hyi. Rhea 11952, 11953; KEGG R01394; MetaNetX MNXR100692.
- Hydroxypyruvate -> 2-Hydroxy-3-oxopropanoate + flux forward coupling for R_HPYRI + fwd efficiency HPYRI_enzyme in the cytosol. Hydroxypyruvate isomerase (EC 5.3.1.22), encoded by hyi. Rhea 11952, 11953; KEGG R01394; MetaNetX MNXR100692.
- 2-Hydroxy-3-oxopropanoate + H+ + NADH -> (R)-Glycerate + NAD+ + flux forward coupling for R_TRSARr + fwd efficiency TRSARr_iso1_enzyme in the cytosol. Tartronate semialdehyde reductase (iso1) (EC 1.1.1.60), encoded by glxR. Rhea 18845, 18846; KEGG R01745; MetaNetX MNXR100682.
- (R)-Glycerate + NAD+ -> 2-Hydroxy-3-oxopropanoate + H+ + NADH + flux reverse coupling for R_TRSARr + rev efficiency TRSARr_iso2_enzyme in the cytosol. Tartronate semialdehyde reductase (rev) (iso2) (EC 1.1.1.60), encoded by garR. Rhea 18845, 18846; KEGG R01745; MetaNetX MNXR100682.
- 2-Hydroxy-3-oxopropanoate + H+ + NADH -> (R)-Glycerate + NAD+ + flux forward coupling for R_TRSARr + fwd efficiency TRSARr_iso2_enzyme in the cytosol. Tartronate semialdehyde reductase (iso2) (EC 1.1.1.60), encoded by garR. Rhea 18845, 18846; KEGG R01745; MetaNetX MNXR100682.
- H+ + Hydroxypyruvate + NADPH -> (R)-Glycerate + NADP+ + flux forward coupling for R_HPYRRy + fwd efficiency HPYRRy_iso1_enzyme in the cytosol. Hydroxypyruvate reductase (NADPH) (iso1) (EC 1.1.1.79, 1.1.1.81), encoded by ghrA. Rhea 18657, 18658; KEGG R01392; MetaNetX MNXR100336.
- H+ + Hydroxypyruvate + NADPH -> (R)-Glycerate + NADP+ + flux forward coupling for R_HPYRRy + fwd efficiency HPYRRy_iso2_enzyme in the cytosol. Hydroxypyruvate reductase (NADPH) (iso2) (EC 1.1.1.79, 1.1.1.81), encoded by ghrB. Rhea 18657, 18658; KEGG R01392; MetaNetX MNXR100336.
- H+ + Hydroxypyruvate + NADH -> (R)-Glycerate + NAD+ + flux forward coupling for R_HPYRRx + fwd efficiency HPYRRx_iso1_enzyme in the cytosol. Hydroxypyruvate reductase (NADH) (iso1) (EC 1.1.1.26, 1.1.1.29, 1.1.1.81), encoded by ghrA. Rhea 17905, 17906; KEGG R01388; MetaNetX MNXR100325.
- H+ + Hydroxypyruvate + NADH -> (R)-Glycerate + NAD+ + flux forward coupling for R_HPYRRx + fwd efficiency HPYRRx_iso2_enzyme in the cytosol. Hydroxypyruvate reductase (NADH) (iso2) (EC 1.1.1.26, 1.1.1.29, 1.1.1.81), encoded by ghrB. Rhea 17905, 17906; KEGG R01388; MetaNetX MNXR100325.
- NAD+ + (-)-Ureidoglycolate -> H+ + NADH + Oxalureate + flux forward coupling for R_URDGLYCD + fwd efficiency URDGLYCD_enzyme in the cytosol. Ureidoglycolate dehydrogenase (EC 1.1.1.154, 1.1.1.350), encoded by allD. Rhea 15329, 15330; KEGG R02935; MetaNetX MNXR105152.
- N-acetylmuramate 6-phosphate + H2O -> N-Acetyl-D-glucosamine 6-phosphate + D-Lactate + flux forward coupling for R_ACM6PH + fwd efficiency ACM6PH_enzyme in the cytosol. N-acetylmuramate 6-phosphate hydrolase (EC 4.2.1.126), encoded by murQ. Rhea 26410, 26411; KEGG R08555; MetaNetX MNXR95273.
- N-Acetyl-D-glucosamine 6-phosphate + H2O -> Acetate + D-Glucosamine 6-phosphate + flux forward coupling for R_AGDC + fwd efficiency AGDC_enzyme in the cytosol. N-acetylglucosamine-6-phosphate deacetylase (EC 3.5.1.25), encoded by nagA. Rhea 22936, 22937; KEGG R02059; MetaNetX MNXR95528.
- D-Glucosamine 6-phosphate + H2O -> D-Fructose 6-phosphate + Ammonium + flux forward coupling for R_G6PDA + fwd efficiency G6PDA_enzyme in the cytosol. Glucosamine-6-phosphate deaminase (EC 3.5.99.6), encoded by nagB. KEGG R00765; MetaNetX MNXR99905.
- N-Acetyl-D-glucosamine 6-phosphate -> N-Acetyl-D-mannosamine 6-phosphate + flux reverse coupling for R_AMANAPEr + rev efficiency AMANAPEr_enzyme in the cytosol. N-acetylmannosamine 6-phosphate epimerase (rev) (EC 5.1.3.9), encoded by nanE. Rhea 25257, 25258; KEGG R02087; MetaNetX MNXR95804.
- N-Acetyl-D-mannosamine 6-phosphate -> N-Acetyl-D-glucosamine 6-phosphate + flux forward coupling for R_AMANAPEr + fwd efficiency AMANAPEr_enzyme in the cytosol. N-acetylmannosamine 6-phosphate epimerase (EC 5.1.3.9), encoded by nanE. Rhea 25257, 25258; KEGG R02087; MetaNetX MNXR95804.
- 2-Oxoglutarate + O2 + Taurine -> Aminoacetaldehyde + CO2 + H+ + Sulfite + Succinate + flux forward coupling for R_TAUDO + fwd efficiency TAUDO_enzyme in the cytosol. Taurine dioxygenase (EC 1.14.11.17), encoded by tauD. Rhea 15909, 15910; KEGG R05320; MetaNetX MNXR104730.
- N-Acetylneuraminate -> N-Acetyl-D-mannosamine + Pyruvate + flux forward coupling for R_ACNML + fwd efficiency ACNML_enzyme in the cytosol. N-Acetylneuraminate lyase (EC 4.1.3.3), encoded by nanA. Rhea 23296, 23297; KEGG R01811; MetaNetX MNXR95296.
- N-Acetyl-D-mannosamine + ATP -> N-Acetyl-D-mannosamine 6-phosphate + ADP + H+ + flux forward coupling for R_AMANK + fwd efficiency AMANK_enzyme in the cytosol. N-acetyl-D-mannosamine kinase (EC 2.7.1.60), encoded by nanK. Rhea 25253, 25254; KEGG R02705; MetaNetX MNXR95805.
- H+ + NADH + O2 + Phenylpropanoate -> Cis-3-(3-carboxyethyl)-3,5-cyclohexadiene-1,2-diol + NAD+ + flux forward coupling for R_PPPNDO + fwd efficiency PPPNDO_enzyme in the cytosol. Phenylpropanoate Dioxygenase (EC 1.14.12.19), encoded by hcaE and hcaF and hcaC and hcaD. Rhea 20357, 20358; MetaNetX MNXR103134.
- Cis-3-(3-carboxyethyl)-3,5-cyclohexadiene-1,2-diol + NAD+ -> 3-(2,3-Dihydroxyphenyl)propanoate + H+ + NADH + flux forward coupling for R_DHPPD + fwd efficiency DHPPD_enzyme in the cytosol. 2,3-dihydroxyphenylpropionate dehydrogenase (EC 1.3.1.87), encoded by hcaB. Rhea 25062, 25063; MetaNetX MNXR97434.
- 3-hydroxycinnamic acid + H+ + NADH + O2 -> 2,3-dihydroxicinnamic acid + H2O + NAD+ + flux forward coupling for R_3HCINNMH + fwd efficiency 3HCINNMH_enzyme in the cytosol. 3-hydroxycinnamate hydroxylase (EC 1.14.13.127), encoded by mhpA. Rhea 27846, 27847; KEGG R06787; MetaNetX MNXR94893.
- 6 H2O [periplasm] + Myo-Inositol hexakisphosphate [periplasm] -> Myo-Inositol [periplasm] + 6 Phosphate [periplasm] + flux forward coupling for R_PHYTSpp [cytosol] + fwd efficiency PHYTSpp_enzyme [cytosol]. Phytase (periplasm), encoded by appA. MetaNetX MNXR102659.
- H2O [periplasm] + Trehalose [periplasm] -> 2 D-Glucose [periplasm] + flux forward coupling for R_TREHpp [cytosol] + fwd efficiency TREHpp_enzyme [cytosol]. Alpha,alpha-trehalase (periplasm) (EC 3.2.1.28), encoded by treA. Rhea 20868, 20869; KEGG R00010, R06103; MetaNetX MNXR95163.
- D-Malate + NAD+ -> CO2 + NADH + Pyruvate + flux forward coupling for R_MALDDH + fwd efficiency MALDDH_enzyme in the cytosol. Malate decarboxylating oxidoreductase (decarboxylating) (EC 1.1.1.83), encoded by dmlA. Rhea 18365, 18366; KEGG R00215; MetaNetX MNXR101339.
- L-Lyxose -> L-Xylulose + flux forward coupling for R_LYXI + fwd efficiency LYXI_enzyme in the cytosol. Lyxose isomerase (EC 5.3.1.-), encoded by rhaA. KEGG R01906; MetaNetX MNXR138561.
- ATP + L-Xylulose -> ADP + H+ + L-Xylulose 5-phosphate + flux forward coupling for R_XYLK2 + fwd efficiency XYLK2_iso1_enzyme in the cytosol. L-xylulokinase (iso1) (EC 2.7.1.53), encoded by araB. Rhea 18869, 18870; KEGG R01901; MetaNetX MNXR138925.
- ATP + L-Xylulose -> ADP + H+ + L-Xylulose 5-phosphate + flux forward coupling for R_XYLK2 + fwd efficiency XYLK2_iso2_enzyme in the cytosol. L-xylulokinase (iso2) (EC 2.7.1.53), encoded by lyxK. Rhea 18869, 18870; KEGG R01901; MetaNetX MNXR138925.
- Beta D-Galactose [periplasm] -> D-Galactose [periplasm] + flux forward coupling for R_GALM2pp [cytosol] + fwd efficiency GALM2pp_enzyme [cytosol]. Aldose-1-epimerase (EC 5.1.3.3), encoded by galM. Rhea 28675, 28676; MetaNetX MNXR99987.
- H2O [periplasm] + UDPgalactose [periplasm] -> Alpha-D-Galactose 1-phosphate [periplasm] + 2 H+ [periplasm] + UMP [periplasm] + flux forward coupling for R_UDPGALPpp [cytosol] + fwd efficiency UDPGALPpp_enzyme [cytosol]. UDPgalactose pyrophosphohydrolase (EC 3.6.1.45), encoded by ushA. MetaNetX MNXR105060.
- Alpha-D-Galactose 1-phosphate [periplasm] + H2O [periplasm] -> D-Galactose [periplasm] + Phosphate [periplasm] + flux forward coupling for R_GAL1PPpp [cytosol] + fwd efficiency GAL1PPpp_enzyme [cytosol]. D-galactose 1-phosphatase (EC 3.1.3.94), encoded by agp. Rhea 29315, 29316; KEGG R10622; MetaNetX MNXR99922.
- H2O [periplasm] + UDP-N-acetyl-D-glucosamine [periplasm] -> N-Acetyl-D-glucosamine 1-phosphate [periplasm] + 2 H+ [periplasm] + UMP [periplasm] + flux forward coupling for R_UACGAMPpp [cytosol] + fwd efficiency UACGAMPpp_enzyme [cytosol]. UDP-N-acetyl-D-glucosamine pyrophosphohydrolase (periplasm) (EC 3.6.1.45), encoded by ushA. MetaNetX MNXR105020.
- N-Acetyl-D-glucosamine 1-phosphate [periplasm] + H2O [periplasm] -> N-Acetyl-D-glucosamine [periplasm] + Phosphate [periplasm] + flux forward coupling for R_ACGAM1PPpp [cytosol]. N-acetyl-D-glucosamine 1-phosphatase (periplasm) (EC 3.1.3.10), no gene assigned. MetaNetX MNXR95245.
- H2O [periplasm] + UDP-N-acetyl-D-galactosamine [periplasm] -> N-Acetyl-D-galactosamine 1-phosphate [periplasm] + 2 H+ [periplasm] + UMP [periplasm] + flux forward coupling for R_UACGALPpp [cytosol] + fwd efficiency UACGALPpp_enzyme [cytosol]. UDP-N-acetyl-D-galactosamine pyrophosphohydrolase (periplasm) (EC 3.6.1.45), encoded by ushA. MetaNetX MNXR105017.
- N-Acetyl-D-galactosamine 1-phosphate [periplasm] + H2O [periplasm] -> N-Acetyl-D-galactosamine [periplasm] + Phosphate [periplasm] + flux forward coupling for R_ACGAL1PPpp [cytosol]. N-acetyl-D-galactosamine 1-phosphatase (periplasm) (EC 3.1.3.10), no gene assigned. MetaNetX MNXR95233.
- H2O [periplasm] + UDP-D-glucuronate [periplasm] -> D-Glucuronate 1-phosphate [periplasm] + 2 H+ [periplasm] + UMP [periplasm] + flux forward coupling for R_UGLCURPpp [cytosol] + fwd efficiency UGLCURPpp_enzyme [cytosol]. UDP-D-glucuronate pyrophosphohydrolase (periplasm), encoded by ushA. Rhea 29559, 29560; MetaNetX MNXR105055.
- D-Glucuronate 1-phosphate [periplasm] + H2O [periplasm] -> D-Glucuronate [periplasm] + Phosphate [periplasm] + flux forward coupling for R_GUR1PPpp [cytosol]. Glucuronate 1-phosphate phosphatase (periplasm), no gene assigned. MetaNetX MNXR100480.
- 2,3-diaminopropionate + H2O -> 2 Ammonium + Pyruvate + flux forward coupling for R_DAPAL + fwd efficiency DAPAL_enzyme in the cytosol. 2,3-diaminopropionate amonnia lyase (EC 4.3.1.15), encoded by ygeX. Rhea 22084, 22085; KEGG R00195; MetaNetX MNXR97138.
- H2O [periplasm] + Lactose [periplasm] -> D-Galactose [periplasm] + D-Glucose [periplasm] + flux forward coupling for R_LACZpp [cytosol] + fwd efficiency LACZpp_enzyme [cytosol]. B-galactosidase (EC 3.2.1.108, 3.2.1.23), encoded by bglX. Rhea 10076, 10077; KEGG R01100, R06114; MetaNetX MNXR101000.
- 1,4-alpha-D-glucan -> Maltohexaose + fwd efficiency AAMYL_enzyme in the cytosol. Alpha-amylase, encoded by amyA. MetaNetX MNXR95153.
- 1,4-alpha-D-glucan [periplasm] -> Maltohexaose [periplasm] + fwd efficiency AAMYLpp_enzyme [cytosol]. Alpha-amylase (periplasm), encoded by malS. MetaNetX MNXR95153.
- D-Allose + ATP -> ADP + D-Allose 6-phosphate + H+ + flux forward coupling for R_ALLK + fwd efficiency ALLK_enzyme in the cytosol. Allose kinase (EC 2.7.1.55), encoded by alsK. KEGG R03576; MetaNetX MNXR95765.
- H+ + D-Lactaldehyde + NADPH -> (R)-Propane-1,2-diol + NADP+ + flux forward coupling for R_PPDOy + fwd efficiency PPDOy_enzyme in the cytosol. Propane-1,2-diol:NADP+ 1-oxidoreductase (EC 1.1.1), encoded by yahK. MetaNetX MNXR103108.
- D-Galactarate -> 5-Dehydro-4-deoxy-D-glucarate + H2O + flux forward coupling for R_GALCTD + fwd efficiency GALCTD_enzyme in the cytosol. Galactarate dehydratase (EC 4.2.1.42), encoded by garD. Rhea 16005, 16006; KEGG R05608; MetaNetX MNXR99955.
- 5-Dehydro-4-deoxy-D-glucarate -> 2-Hydroxy-3-oxopropanoate + Pyruvate + flux forward coupling for R_GLCRAL + fwd efficiency GLCRAL_enzyme in the cytosol. 5-dehydro-4-deoxyglucarate aldolase (EC 4.1.2.20), encoded by garL. Rhea 27726, 27727; KEGG R02754; MetaNetX MNXR100219.
- 2,5-diketo-D-gluconate + H+ + NADH -> 5-Dehydro-D-gluconate + NAD+ + flux forward coupling for R_DKGLCNR2x + fwd efficiency DKGLCNR2x_enzyme in the cytosol. 2,5-diketo-D-gluconate reductase (NADH), encoded by ghrB. Rhea 30103, 30104; MetaNetX MNXR97490.
- H2O [periplasm] + UDPglucose [periplasm] -> D-Glucose 1-phosphate [periplasm] + 2 H+ [periplasm] + UMP [periplasm] + flux forward coupling for R_UDPGPpp [cytosol] + fwd efficiency UDPGPpp_enzyme [cytosol]. UDPglucose pyrophosphohydrolase (EC 3.6.1.45, 3.6.1.8, 3.6.1.9), encoded by ushA. Rhea 29555, 29556; KEGG R00287; MetaNetX MNXR143430.
- D-Galactonate -> 2-Dehydro-3-deoxy-D-galactonate + H2O + flux forward coupling for R_GALCTND + fwd efficiency GALCTND_enzyme in the cytosol. Galactonate dehydratase (EC 4.2.1.140, 4.2.1.6), encoded by dgoD. Rhea 18649, 18650; KEGG R03033; MetaNetX MNXR99957.
- 2-Dehydro-3-deoxy-D-galactonate + ATP -> 2-Dehydro-3-deoxy-D-galactonate 6-phosphate + ADP + H+ + flux forward coupling for R_DDGALK + fwd efficiency DDGALK_enzyme in the cytosol. 2-dehydro-3-deoxygalactonokinase (EC 2.7.1.178, 2.7.1.58), encoded by dgoK. Rhea 16525, 16526; KEGG R03387; MetaNetX MNXR97213.
- D-tartrate -> H2O + Oxaloacetate + flux forward coupling for R_DTARTD + fwd efficiency DTARTD_enzyme in the cytosol. D(-)-tartrate dehydratase (EC 4.2.1.81), encoded by fumB. Rhea 18289, 18290; KEGG R00340; MetaNetX MNXR97802.
- L-Galactonate + NAD+ -> H+ + NADH + D-Tagaturonate + flux forward coupling for R_GALCTLO + fwd efficiency GALCTLO_enzyme in the cytosol. L-galactonate oxidoreductase (EC 1.1.1.), encoded by lgoD. Rhea 30183, 30184; MetaNetX MNXR99956.
- H+ + NADH + D-Tagaturonate -> D-Altronate + NAD+ + flux reverse coupling for R_TAGURr + rev efficiency TAGURr_enzyme in the cytosol. Tagaturonate reductase (rev) (EC 1.1.1.58), encoded by uxaB. Rhea 17813, 17814; KEGG R02555; MetaNetX MNXR104710.
- D-Altronate -> 2-Dehydro-3-deoxy-D-gluconate + H2O + flux forward coupling for R_ALTRH + fwd efficiency ALTRH_enzyme in the cytosol. Altronate hydrolase (EC 4.2.1.7), encoded by uxaA. Rhea 15957, 15958; KEGG R01540; MetaNetX MNXR138045.
- 2-Dehydro-3-deoxy-D-gluconate + ATP -> 2-Dehydro-3-deoxy-D-gluconate 6-phosphate + ADP + H+ + flux forward coupling for R_DDGLK + fwd efficiency DDGLK_enzyme in the cytosol. 2-dehydro-3-deoxygluconokinase (EC 2.7.1.178, 2.7.1.45), encoded by kdgK. Rhea 14797, 14798; KEGG R01541; MetaNetX MNXR138209.
- D-Altronate + NAD+ -> H+ + NADH + D-Tagaturonate + flux forward coupling for R_TAGURr + fwd efficiency TAGURr_enzyme in the cytosol. Tagaturonate reductase (EC 1.1.1.58), encoded by uxaB. Rhea 17813, 17814; KEGG R02555; MetaNetX MNXR104710.
- D-Tagaturonate -> D-Galacturonate + flux reverse coupling for R_GUI2 + rev efficiency GUI2_enzyme in the cytosol. Glucuronate isomerase (D-galacturonate) (rev) (EC 5.3.1.12), encoded by uxaC. KEGG R01983; MetaNetX MNXR100469.
- D-Galacturonate -> D-Tagaturonate + flux forward coupling for R_GUI2 + fwd efficiency GUI2_enzyme in the cytosol. Glucuronate isomerase (D-galacturonate) (EC 5.3.1.12), encoded by uxaC. KEGG R01983; MetaNetX MNXR100469.
- H2O + 1-O-methyl-Beta-D-glucuronate -> D-Glucuronate + Methanol + fwd efficiency METGLCUR_enzyme in the cytosol. 1-O-Methyl-Beta-D-glucuronidase, encoded by uidA.
- D-Glucuronate -> D-Fructuronate + flux forward coupling for R_GUI1 + fwd efficiency GUI1_enzyme in the cytosol. Glucuronate isomerase (D-glucuronate) (EC 5.3.1.12), encoded by uxaC. Rhea 13049, 13050; KEGG R01482; MetaNetX MNXR100468.
- D-Fructuronate -> D-Glucuronate + flux reverse coupling for R_GUI1 + rev efficiency GUI1_enzyme in the cytosol. Glucuronate isomerase (D-glucuronate) (rev) (EC 5.3.1.12), encoded by uxaC. Rhea 13049, 13050; KEGG R01482; MetaNetX MNXR100468.